The Consensus Genome-Scale Metabolic Model of Yeast (hongzhonglu/digital_cell_course): Transport [m, mm]
Organism: Saccharomyces cerevisiae S288C
4 reactions and 2 genes.

1. H+ transport, mitochondrion-mitochondrial membrane (r_3957)
   H+ [mitochondrion] <-> H+ [mitochondrial membrane]
   MetaNetX MNXR100765

2. glycerol 3-phosphate transport, mitochondrion-mitochondrial membrane (r_3958)
   glycerol 3-phosphate [mitochondrion] <-> glycerol 3-phosphate [mitochondrial membrane]
   MetaNetX MNXR100308

3. phosphate transport, mitochondrion-mitochondrial membrane (r_3961)
   phosphate [mitochondrion] <-> phosphate [mitochondrial membrane]
   Genes: PIC2 [YER053C] or MIR1 [YJR077C]
   MetaNetX MNXR102871

4. diphosphate transport, mitochondrion-mitochondrial membrane (r_3962)
   diphosphate [mitochondrion] <-> diphosphate [mitochondrial membrane]
   MetaNetX MNXR103112